A KEGG organism pathway
Organism: Corynebacterium sanguinis (Prokaryotes > Bacteria > Actinomycetota > Corynebacterium) (part 4 of 5)
Projected from a reference pathway through KEGG orthologs, so not all of it need apply to this organism.

[Further reactions]
- 4-Methylcatechol <=> 2-Hydroxy-5-methyl-cis,cis-muconic semialdehyde. 4-Methylcatechol + Oxygen <=> 2-Hydroxy-5-methyl-cis,cis-muconic semialdehyde (R05295, EC 1.13.11.2). Catalysed by catechol 2,3-dioxygenase: E3227_08990.
- OPC8-CoA <=> trans-2-Enoyl-OPC8-CoA. OPC8-CoA + FAD <=> trans-2-Enoyl-OPC8-CoA + FADH2 (R07888, EC 1.3.3.6). Catalysed by acyl-CoA oxidase: E3227_07355.
- OPC6-CoA <=> trans-2-Enoyl-OPC6-CoA. OPC6-CoA + FAD <=> trans-2-Enoyl-OPC6-CoA + FADH2 (R07892, EC 1.3.3.6). Catalysed by acyl-CoA oxidase: E3227_07355.
- OPC4-CoA <=> trans-2-Enoyl-OPC4-CoA. OPC4-CoA + FAD <=> trans-2-Enoyl-OPC4-CoA + FADH2 (R07896, EC 1.3.3.6). Catalysed by acyl-CoA oxidase: E3227_07355.
- Pyruvate <=> Oxaloacetate. ATP + Pyruvate + HCO3- <=> ADP + Orthophosphate + Oxaloacetate (R00344, EC 6.4.1.1). Catalysed by pyruvate carboxylase: E3227_01790.
- 2-Oxoglutarate <=> L-Glutamate. L-Glutamate + NADP+ + H2O <=> 2-Oxoglutarate + Ammonia + NADPH + H+ (R00248, EC 1.4.1.13, 1.4.1.4). Catalysed by glutamate dehydrogenase (NADP+): E3227_07950; glutamate synthase (NADPH) large chain: gltB (E3227_01715); glutamate synthase (NADPH) small chain: E3227_01720.
- D-Erythrose 4-phosphate + Glycerone phosphate <=> Sedoheptulose 1,7-bisphosphate. Sedoheptulose 1,7-bisphosphate <=> Glycerone phosphate + D-Erythrose 4-phosphate (R01829, EC 4.1.2.13). Catalysed by fructose-bisphosphate aldolase, class II: fbaA.
- 5'-Methylthioadenosine <=> S-Methyl-5-thio-D-ribose 1-phosphate. 5'-Methylthioadenosine + Orthophosphate <=> Adenine + S-Methyl-5-thio-D-ribose 1-phosphate (R01402, EC 2.4.2.28). Catalysed by purine-nucleoside/S-methyl-5'-thioadenosine phosphorylase / adenosine deaminase: pgeF.
- Uroporphyrinogen III <=> Precorrin 2. 2 S-Adenosyl-L-methionine + Uroporphyrinogen III <=> 2 S-Adenosyl-L-homocysteine + Precorrin 2 (R03194, EC 2.1.1.107). Catalysed by uroporphyrin-III C-methyltransferase: cobA (E3227_08170); uroporphyrinogen III methyltransferase / synthase: E3227_02780.
- Sirohydrochlorin <=> Cobalt-sirohydrochlorin. Sirohydrochlorin + Cobalt ion <=> Cobalt-sirohydrochlorin + 2 H+ (R05807, EC 4.99.1.3). Catalysed by sirohydrochlorin cobaltochelatase: E3227_05135.
- Geranylgeranyl diphosphate <=> Prephytoene diphosphate. 2 Geranylgeranyl diphosphate <=> Diphosphate + Prephytoene diphosphate (R02065, EC 2.5.1.32). Catalysed by 15-cis-phytoene synthase: E3227_00045.
- Prephytoene diphosphate <=> 15-cis-Phytoene. Prephytoene diphosphate <=> Diphosphate + 15-cis-Phytoene (R04218, EC 2.5.1.32). Catalysed by 15-cis-phytoene synthase: E3227_00045.
- Dolichyl phosphate D-mannose + [Protein]-L-serine <=> (Man)1 (Ser/Thr)1. Dolichyl phosphate D-mannose + [Protein]-L-serine <=> Dolichyl phosphate + G13027 (R07620, EC 2.4.1.109). Catalysed by dolichyl-phosphate-mannose-protein mannosyltransferase: E3227_00520.
- 5-Oxopentanoate <=> Glutarate. 5-Oxopentanoate + NAD+ + H2O <=> Glutarate + NADH + H+ (R02401, EC 1.2.1.20). Catalysed by succinate-semialdehyde dehydrogenase / glutarate-semialdehyde dehydrogenase: E3227_02515, E3227_07170.
- Glutaryl-CoA <=> Crotonoyl-CoA. Glutaryl-CoA + Electron-transferring flavoprotein <=> Crotonoyl-CoA + Reduced electron-transferring flavoprotein + CO2 (R02488, EC 1.3.8.6). Catalysed by glutaryl-CoA dehydrogenase: E3227_00365, E3227_03610, E3227_04220, E3227_06545, E3227_06555, E3227_06560.
- D-Glycerate <=> 2-Phospho-D-glycerate. D-Glycerate + ATP <=> 2-Phospho-D-glycerate + ADP (R08572, EC 2.7.1.165). Catalysed by glycerate 2-kinase: E3227_07945.
- 2-Phosphoglycolate <=> Glycolate. 2-Phosphoglycolate + H2O <=> Glycolate + Orthophosphate (R01334, EC 3.1.3.18). Catalysed by phosphoglycolate phosphatase: E3227_07220.
- 3-Ketoglutaryl-[acp] methyl ester <=> 3-Hydroxyglutaryl-[acp] methyl ester. 3-Ketoglutaryl-[acp] methyl ester + NADPH + H+ <=> 3-Hydroxyglutaryl-[acp] methyl ester + NADP+ (R10116, EC 1.1.1.100). Catalysed by 3-oxoacyl-[acyl-carrier protein] reductase: E3227_07345.
- 3-Ketopimeloyl-[acp] methyl ester <=> 3-Hydroxypimeloyl-[acp] methyl ester. 3-Ketopimeloyl-[acp] methyl ester + NADPH + H+ <=> 3-Hydroxypimeloyl-[acp] methyl ester + NADP+ (R10120, EC 1.1.1.100). Catalysed by 3-oxoacyl-[acyl-carrier protein] reductase: E3227_07345.
- 2-Methoxy-6-all-trans-polyprenyl-1,4-benzoquinol <=> 5-Methoxy-2-methyl-3-(all-trans-polyprenyl)benzene-1,4-diol. S-Adenosyl-L-methionine + 2-Methoxy-6-all-trans-polyprenyl-1,4-benzoquinol <=> S-Adenosyl-L-homocysteine + 5-Methoxy-2-methyl-3-(all-trans-polyprenyl)benzene-1,4-diol (R09737, EC 2.1.1.201). Catalysed by demethylmenaquinone methyltransferase / 2-methoxy-6-polyprenyl-1,4-benzoquinol methylase: E3227_02615.
- UDP-glucose <=> UDP-glucuronate. UDP-glucose + H2O + 2 NAD+ <=> UDP-glucuronate + 2 NADH + 2 H+ (R00286, EC 1.1.1.22). Catalysed by UDPglucose 6-dehydrogenase: E3227_05045.
- Dimethylbenzimidazole <=> N1-(5-Phospho-alpha-D-ribosyl)-5,6-dimethylbenzimidazole. Nicotinate D-ribonucleotide + Dimethylbenzimidazole <=> Nicotinate + N1-(5-Phospho-alpha-D-ribosyl)-5,6-dimethylbenzimidazole + H+ (R04148, EC 2.4.2.21). Catalysed by nicotinate-nucleotide--dimethylbenzimidazole phosphoribosyltransferase: E3227_07405.
- N1-(5-Phospho-alpha-D-ribosyl)-5,6-dimethylbenzimidazole <=> alpha-Ribazole. N1-(5-Phospho-alpha-D-ribosyl)-5,6-dimethylbenzimidazole + H2O <=> alpha-Ribazole + Orthophosphate (R04594, EC 3.1.3.73). Catalysed by ribonuclease H / adenosylcobalamin/alpha-ribazole phosphatase: E3227_07235.
- 5-Carboxy-2-pentenoyl-CoA <=> (3S)-3-Hydroxyadipyl-CoA. 5-Carboxy-2-pentenoyl-CoA + H2O <=> (3S)-3-Hydroxyadipyl-CoA (R06942, EC 4.2.1.17). Catalysed by enoyl-CoA hydratase: E3227_00370.
- (3S)-3-Hydroxyadipyl-CoA <=> 3-Oxoadipyl-CoA. (3S)-3-Hydroxyadipyl-CoA + NAD+ <=> 3-Oxoadipyl-CoA + NADH + H+ (R06941, EC 1.1.1.157). Catalysed by 3-hydroxybutyryl-CoA dehydrogenase: E3227_04420, E3227_10035.
- L-Leucine <=> 4-Methyl-2-oxopentanoate. L-Leucine + 2-Oxoglutarate <=> 4-Methyl-2-oxopentanoate + L-Glutamate (R01090, EC 2.6.1.42). Catalysed by branched-chain amino acid aminotransferase: E3227_07400.
- 3-Methylcrotonyl-CoA <=> 3-Methylglutaconyl-CoA. ATP + 3-Methylcrotonyl-CoA + HCO3- <=> ADP + Orthophosphate + 3-Methylglutaconyl-CoA (R04138, EC 6.4.1.4). Catalysed by 3-methylcrotonyl-CoA carboxylase beta subunit: E3227_01950.
- Pyruvate <=> L-Alanine. L-Alanine + 2-Oxoglutarate <=> Pyruvate + L-Glutamate (R00258, EC 2.6.1.2). Catalysed by alanine-synthesizing transaminase: E3227_05065.
- (6Z,9Z,12Z,15Z,18Z,21Z)-Tetracosahexaenoyl-CoA => (2E,6Z,9Z,12Z,15Z,18Z,21Z)-Tetracosaheptaenoyl-CoA. (6Z,9Z,12Z,15Z,18Z,21Z)-Tetracosahexaenoyl-CoA + Oxygen <=> (2E,6Z,9Z,12Z,15Z,18Z,21Z)-Tetracosaheptaenoyl-CoA + Hydrogen peroxide (R07934, EC 1.3.3.6). Catalysed by acyl-CoA oxidase: E3227_07355.
- (6Z,9Z,12Z,15Z,18Z)-Tetracosapentaenoyl-CoA => (2E,6Z,9Z,12Z,15Z,18Z)-Tetracosahexaenoyl-CoA. (6Z,9Z,12Z,15Z,18Z)-Tetracosapentaenoyl-CoA + Oxygen <=> (2E,6Z,9Z,12Z,15Z,18Z)-Tetracosahexaenoyl-CoA + Hydrogen peroxide (R07950, EC 1.3.3.6). Catalysed by acyl-CoA oxidase: E3227_07355.
- Anthraniloyl-CoA <=> 2-Methylquinolin-4-ol. Anthraniloyl-CoA + 2 Malonyl-CoA <=> 2-Methylquinolin-4-ol + 3 CO2 + 3 CoA (R12049, EC 2.3.1.-). Catalysed by acyl carrier protein: E3227_07175.
- Indoleglycerol phosphate <=> Indole. Indoleglycerol phosphate <=> Indole + D-Glyceraldehyde 3-phosphate (R02340, EC 4.2.1.20). Catalysed by tryptophan synthase alpha chain: trpA; tryptophan synthase beta chain: trpB.
- 5,10-Methylenetetrahydrofolate <=> 5-Methyltetrahydrofolate. 5-Methyltetrahydrofolate + NAD+ <=> 5,10-Methylenetetrahydrofolate + NADH + H+ (R07168, EC 1.5.1.54). Catalysed by methylenetetrahydrofolate reductase (NADH): E3227_03930.
- 2-Oxo-3-hydroxy-4-phosphobutanoate <=> O-Phospho-4-hydroxy-L-threonine. O-Phospho-4-hydroxy-L-threonine + 2-Oxoglutarate <=> 2-Oxo-3-hydroxy-4-phosphobutanoate + L-Glutamate (R05085, EC 2.6.1.52). Catalysed by phosphoserine aminotransferase: serC.
- Pyridoxine phosphate <=> Pyridoxal phosphate. Pyridoxine phosphate + Oxygen <=> Hydrogen peroxide + Pyridoxal phosphate (R00278, EC 1.4.3.5). Catalysed by pyridoxamine 5'-phosphate oxidase: E3227_10915.
- O-Phospho-L-serine <=> N-[(2S)-2-Amino-2-carboxyethyl]-L-glutamate. O-Phospho-L-serine + L-Glutamate <=> N-[(2S)-2-Amino-2-carboxyethyl]-L-glutamate + Orthophosphate (R11705, EC 2.5.1.140). Catalysed by N-(2-amino-2-carboxyethyl)-L-glutamate synthase: E3227_09995.
- Thiamin monophosphate <=> Thiamine. Thiamin monophosphate + H2O <=> Thiamine + Orthophosphate (R02135, EC 3.1.3.100). Catalysed by ribosome biogenesis GTPase / thiamine phosphate phosphatase: rsgA (E3227_01455).
- L-Threonine <=> 2-Oxobutanoate. L-Threonine <=> 2-Oxobutanoate + Ammonia (R00996, EC 4.3.1.19). Catalysed by threonine dehydratase: ilvA (E3227_07695).
- Ammonia <=> L-Glutamine. ATP + L-Glutamate + Ammonia <=> ADP + Orthophosphate + L-Glutamine (R00253, EC 6.3.1.2). Catalysed by glutamine synthetase: glnA (E3227_01725), glnA (E3227_07270), glnA (E3227_07325).
- (2R)-3-Sulfolactate <=> 3-Sulfopyruvate. (2R)-3-Sulfolactate + NAD+ <=> 3-Sulfopyruvate + NADH + H+ (R07136, EC 1.1.1.37). Catalysed by malate dehydrogenase: E3227_06515.
- N(gamma)-Acetyldiaminobutyrate <=> Ectoine. N(gamma)-Acetyldiaminobutyrate <=> H2O + Ectoine (R06979, EC 4.2.1.108). Catalysed by L-ectoine synthase: E3227_01275.
- Propanoyl-CoA <=> Propenoyl-CoA. Propanoyl-CoA + Oxygen <=> Propenoyl-CoA + Hydrogen peroxide (R12356, EC 1.3.3.6). Catalysed by acyl-CoA oxidase: E3227_07355.
- 3-Oxopropanoate <=> Acetyl-CoA. 3-Oxopropanoate + CoA + NAD+ <=> Acetyl-CoA + CO2 + NADH + H+ (R00705, EC 1.2.1.18, 1.2.1.27). Catalysed by malonate-semialdehyde dehydrogenase (acetylating) / methylmalonate-semialdehyde dehydrogenase: E3227_00355.
- 3-Oxopropanoate <=> Acetyl-CoA. 3-Oxopropanoate + CoA + NADP+ <=> Acetyl-CoA + CO2 + NADPH + H+ (R00706, EC 1.2.1.18). Catalysed by malonate-semialdehyde dehydrogenase (acetylating) / methylmalonate-semialdehyde dehydrogenase: E3227_00355.
- O-Phospho-L-homoserine <=> L-Threonine. O-Phospho-L-homoserine + H2O <=> L-Threonine + Orthophosphate (R01466, EC 4.2.3.1). Catalysed by threonine synthase: E3227_07290.
- N-Acylsphingosine <=> Sphingosine. N-Acylsphingosine + H2O <=> Fatty acid + Sphingosine (R01494, EC 3.5.1.23). Catalysed by neutral ceramidase: E3227_06475.
- Adenylated molybdopterin <=> Molybdoenzyme molybdenum cofactor. Adenylated molybdopterin + Molybdate <=> Molybdoenzyme molybdenum cofactor + AMP + H2O (R09735, EC 2.10.1.1). Catalysed by molybdopterin molybdotransferase: E3227_00560.
- L-Serine <=> Pyruvate. L-Serine <=> Pyruvate + Ammonia (R00220, EC 4.3.1.17, 4.3.1.19). Catalysed by L-serine dehydratase: E3227_08800; threonine dehydratase: ilvA.
- 8-Amino-7-(carboxyamino)nonanoate <=> Dethiobiotin. 8-Amino-7-(carboxyamino)nonanoate + ATP <=> Dethiobiotin + ADP + Orthophosphate (R12934, EC 6.3.3.3). Catalysed by dethiobiotin synthetase: bioD.
- L-Glutamate + L-Cysteine <=> gamma-L-Glutamyl-L-cysteine. ATP + L-Glutamate + L-Cysteine <=> ADP + Orthophosphate + gamma-L-Glutamyl-L-cysteine (R00894, EC 6.3.2.2). Catalysed by glutamate---cysteine ligase / carboxylate-amine ligase: E3227_05370.
- 1D-myo-Inositol 3-phosphate <=> myo-Inositol. 1D-myo-Inositol 3-phosphate + H2O <=> myo-Inositol + Orthophosphate (R01187, EC 3.1.3.25). Catalysed by myo-inositol-1(or 4)-monophosphatase: E3227_07805, E3227_08575.
- alpha-D-Galactose <=> alpha-D-Galactose 1-phosphate. ATP + alpha-D-Galactose <=> ADP + alpha-D-Galactose 1-phosphate (R01092, EC 2.7.1.6). Catalysed by galactokinase: E3227_07255.
- 1-Acyl-sn-glycerol 3-phosphate <=> Phosphatidate. Phosphatidate + CoA <=> 1-Acyl-sn-glycerol 3-phosphate + Acyl-CoA (R02241, EC 2.3.1.51). Catalysed by 1-acyl-sn-glycerol-3-phosphate acyltransferase: E3227_07480.
- 1,2-Diacyl-sn-glycerol <=> Triacylglycerol. Triacylglycerol + CoA <=> 1,2-Diacyl-sn-glycerol + Acyl-CoA (R02251, EC 2.3.1.20). Catalysed by diacylglycerol O-acyltransferase / trehalose O-mycolyltransferase / mycolyltransferase Ag85: E3227_04860.
- (S)-1-Pyrroline-5-carboxylate <=> L-Proline. L-Proline + NAD+ <=> (S)-1-Pyrroline-5-carboxylate + NADH + H+ (R01248, EC 1.5.1.2). Catalysed by pyrroline-5-carboxylate reductase: proC.
- Succinate semialdehyde <=> Succinate. Succinate semialdehyde + NAD+ + H2O <=> Succinate + NADH + H+ (R00713, EC 1.2.1.16). Catalysed by succinate-semialdehyde dehydrogenase / glutarate-semialdehyde dehydrogenase: E3227_02515, E3227_07170.
- Succinate semialdehyde <=> Succinate. Succinate semialdehyde + NADP+ + H2O <=> Succinate + NADPH + H+ (R00714, EC 1.2.1.16, 1.2.1.79). Catalysed by succinate-semialdehyde dehydrogenase / glutarate-semialdehyde dehydrogenase: E3227_02515, E3227_07170.
- Phosphatidate <=> CDP-diacylglycerol. CTP + Phosphatidate <=> Diphosphate + CDP-diacylglycerol (R01799, EC 2.7.7.41). Catalysed by phosphatidate cytidylyltransferase: E3227_08110.
- L-Arogenate <=> L-Phenylalanine. L-Arogenate <=> L-Phenylalanine + H2O + CO2 (R00691, EC 4.2.1.51). Catalysed by prephenate dehydratase: pheA.
- Hexadecanoic acid <=> Palmitoyl-CoA. ATP + Hexadecanoic acid + CoA <=> AMP + Palmitoyl-CoA + Diphosphate (R01280, EC 6.2.1.3). Catalysed by long-chain-fatty-acid---CoA ligase: E3227_02860, E3227_02865, E3227_02870, E3227_06925.
- D-Ribose 5-phosphate <=> 5-Phospho-alpha-D-ribose 1-diphosphate. ATP + D-Ribose 5-phosphate <=> AMP + 5-Phospho-alpha-D-ribose 1-diphosphate (R01049, EC 2.7.6.1). Catalysed by ribose-phosphate pyrophosphokinase: E3227_00315.
- D-Ribose 5-phosphate + D-Glyceraldehyde 3-phosphate + L-Glutamine <=> Pyridoxal phosphate. D-Ribose 5-phosphate + D-Glyceraldehyde 3-phosphate + L-Glutamine <=> Pyridoxal phosphate + L-Glutamate + 3 H2O + Orthophosphate (R10089, EC 4.3.3.6). Catalysed by pyridoxal 5'-phosphate synthase pdxS subunit: pdxS (E3227_09360); pyridoxal 5'-phosphate synthase pdxT subunit: pdxT (E3227_09365).
- 2-Oxoadipate <=> Glutaryl-CoA. 2-Oxoadipate + CoA + NAD+ <=> Glutaryl-CoA + CO2 + NADH + H+ (R01933, EC 1.2.1.-). Catalysed by dihydrolipoyl dehydrogenase: lpdA.
- Malonyl-[acyl-carrier protein] + Hexadecanoyl-[acp] <=> 3-Oxostearoyl-[acp]. Hexadecanoyl-[acp] + Malonyl-[acyl-carrier protein] <=> 3-Oxostearoyl-[acp] + Acyl-carrier protein + CO2 (R07762, EC 2.3.1.-). Catalysed by fatty acid synthase, bacteria type: E3227_01635.
- 3-Oxostearoyl-[acp] <=> (3R)-3-Hydroxyoctadecanoyl-[acyl-carrier protein]. 3-Oxostearoyl-[acp] + NADPH + H+ <=> (3R)-3-Hydroxyoctadecanoyl-[acyl-carrier protein] + NADP+ (R07763, EC 1.1.1.100, 2.3.1.-). Catalysed by 3-oxoacyl-[acyl-carrier protein] reductase: E3227_07345; fatty acid synthase, bacteria type: E3227_01635.
- (3R)-3-Hydroxyoctadecanoyl-[acyl-carrier protein] <=> (2E)-Octadecenoyl-[acp]. (3R)-3-Hydroxyoctadecanoyl-[acyl-carrier protein] <=> (2E)-Octadecenoyl-[acp] + H2O (R07764, EC 2.3.1.-). Catalysed by fatty acid synthase, bacteria type: E3227_01635.
- (2E)-Octadecenoyl-[acp] <=> Octadecanoyl-[acyl-carrier protein]. (2E)-Octadecenoyl-[acp] + NADH + H+ <=> Octadecanoyl-[acyl-carrier protein] + NAD+ (R07765, EC 2.3.1.-). Catalysed by fatty acid synthase, bacteria type: E3227_01635.
- Retinol <=> Retinal. Retinol + NAD+ <=> Retinal + NADH + H+ (R02124, EC 1.1.1.1). Catalysed by alcohol dehydrogenase, propanol-preferring: E3227_04495.
- CoA <=> Acyl-carrier protein. CoA + Apo-[acyl-carrier protein] <=> Adenosine 3',5'-bisphosphate + Acyl-carrier protein (R01625, EC 2.7.8.7). Catalysed by holo-[acyl-carrier protein] synthase: E3227_01625, E3227_06715, E3227_06795; enterobactin synthetase component D / holo-[acyl-carrier protein] synthase: E3227_08260.
- Acyl-carrier protein <=> Pantetheine 4'-phosphate. Acyl-carrier protein + H2O <=> Pantetheine 4'-phosphate + Apo-[acyl-carrier protein] (R01623, EC 3.1.4.14). Catalysed by [acyl-carrier-protein] phosphodiesterase: E3227_08255.
- Hexadecanoyl-[acp] <=> Palmitoyl-CoA. Hexadecanoyl-[acp] + CoA <=> Palmitoyl-CoA + Acyl-carrier protein (R10700, EC 2.3.1.-). Catalysed by fatty acid synthase, bacteria type: E3227_01635.
- Acetoacetyl-CoA <=> (S)-3-Hydroxybutanoyl-CoA. (S)-3-Hydroxybutanoyl-CoA + NADP+ <=> Acetoacetyl-CoA + NADPH + H+ (R01976, EC 1.1.1.157). Catalysed by 3-hydroxybutyryl-CoA dehydrogenase: E3227_04420, E3227_10035.
- Propanoyl-CoA <=> Propanoyl phosphate. Propanoyl-CoA + Orthophosphate <=> Propanoyl phosphate + CoA (R00921, EC 2.3.1.8). Catalysed by phosphate acetyltransferase: E3227_05290.
- Fumarate <=> L-Aspartate. L-Aspartate <=> Fumarate + Ammonia (R00490, EC 4.3.1.1). Catalysed by aspartate ammonia-lyase: aspA (E3227_09325).
- L-Glutamate <=> L-Glutamine. L-Glutamine + H2O <=> L-Glutamate + Ammonia (R00256, EC 3.5.1.2, 6.3.5.5). Catalysed by glutaminase: E3227_03790; carbamoyl-phosphate synthase large subunit: carB; carbamoyl-phosphate synthase small subunit: carA; phosphoribosylformylglycinamidine synthase subunit PurQ / glutaminase: purQ.
- L-Glutamate <=> D-Glutamate (R00260, EC 5.1.1.3). Catalysed by glutamate racemase: E3227_06175.
- 2-Oxoglutarate <=> L-Glutamate. 2 L-Glutamate + NADP+ <=> L-Glutamine + 2-Oxoglutarate + NADPH + H+ (R00114, EC 1.4.1.13). Catalysed by glutamate synthase (NADPH) large chain: gltB; glutamate synthase (NADPH) small chain: E3227_01720.
- Pyridoxine <=> Pyridoxine phosphate. ATP + Pyridoxine <=> ADP + Pyridoxine phosphate (R01909, EC 2.7.1.35). Catalysed by pyridoxine kinase: pdxY (E3227_06970).
- Acetaldehyde <=> Acetate. Acetaldehyde + NADP+ + H2O <=> Acetate + NADPH + H+ (R00711, EC 1.2.1.-). Catalysed by aldehyde dehydrogenase: E3227_05160.
- Acetyl phosphate <=> Acetate. Acetyl phosphate + H2O <=> Acetate + Orthophosphate (R00317, EC 3.6.1.7). Catalysed by acylphosphatase: E3227_07980.
- Pyruvate <=> Acetyl-CoA. Pyruvate + CoA + NAD+ <=> Acetyl-CoA + CO2 + NADH + H+ (R00209, EC 1.2.1.104). Catalysed by pyruvate dehydrogenase E1 component: aceE (E3227_07190); dihydrolipoyl dehydrogenase: lpdA; pyruvate dehydrogenase E2 component (dihydrolipoyllysine-residue acetyltransferase): sucB (E3227_07385).
- Pyruvate <=> (S)-Lactate. (S)-Lactate + NAD+ <=> Pyruvate + NADH + H+ (R00703, EC 1.1.1.27). Catalysed by L-lactate dehydrogenase: E3227_10625.
- Pyruvate <=> L-Cysteine. L-Cysteine + H2O <=> Hydrogen sulfide + Pyruvate + Ammonia (R00782, EC 4.4.1.13). Catalysed by cysteine-S-conjugate beta-lyase: E3227_06890.
- L-Cystine <=> Thiocysteine. L-Cystine + H2O <=> Pyruvate + Ammonia + Thiocysteine (R02408, EC 4.4.1.13). Catalysed by cysteine-S-conjugate beta-lyase: E3227_06890.
- D-Alanine <=> D-Alanyl-D-alanine. ATP + 2 D-Alanine <=> ADP + Orthophosphate + D-Alanyl-D-alanine (R01150, EC 6.3.2.4). Catalysed by D-alanine-D-alanine ligase: E3227_09925.
- Pyruvate <=> Mercaptopyruvate. Mercaptopyruvate + Thioredoxin <=> Hydrogen sulfide + Pyruvate + Thioredoxin disulfide (R03105, EC 2.8.1.2). Catalysed by thiosulfate/3-mercaptopyruvate sulfurtransferase: E3227_01775, E3227_05225.
- Pyruvate <=> Acetate. Pyruvate + Ubiquinone + H2O <=> Acetate + Ubiquinol + CO2 (R03145, EC 1.2.5.1). Catalysed by pyruvate dehydrogenase (quinone): E3227_05190.
- L-Cysteine + [Enzyme]-cysteine <=> [Enzyme]-S-sulfanylcysteine. [Enzyme]-cysteine + L-Cysteine <=> [Enzyme]-S-sulfanylcysteine + L-Alanine (R07460, EC 2.8.1.7). Catalysed by cysteine desulfurase: E3227_10370.
- Phosphoenolpyruvate <=> Pyruvate. Nucleoside triphosphate + Pyruvate <=> NDP + Phosphoenolpyruvate (R02320, EC 2.7.1.40). Catalysed by pyruvate kinase: pyk.
- 2-Oxoglutarate <=> Succinyl-CoA. 2-Oxoglutarate + CoA + NAD+ <=> Succinyl-CoA + CO2 + NADH + H+ (R08549, EC 1.2.1.105). Catalysed by dihydrolipoyl dehydrogenase: lpdA; multifunctional 2-oxoglutarate metabolism enzyme: E3227_10685.
- D-Glutamate <=> D-Glutamine. D-Glutamine + H2O <=> D-Glutamate + Ammonia (R01579, EC 3.5.1.2). Catalysed by glutaminase: E3227_03790; phosphoribosylformylglycinamidine synthase subunit PurQ / glutaminase: purQ.
- 2-Hydroxy-6-oxoocta-2,4,7-trienoate <=> 3-Vinylcatechol. 3-Vinylcatechol + Oxygen <=> 2-Hydroxy-6-oxoocta-2,4,7-trienoate (R05404, EC 1.13.11.2). Catalysed by catechol 2,3-dioxygenase: E3227_08990.
- 2-Methylprop-2-enoyl-CoA <=> (S)-3-Hydroxyisobutyryl-CoA. 2-Methylprop-2-enoyl-CoA + H2O <=> (S)-3-Hydroxyisobutyryl-CoA (R04224, EC 4.2.1.17). Catalysed by enoyl-CoA hydratase: E3227_00370.
- (S)-3-Hydroxyisobutyrate <=> (S)-Methylmalonate semialdehyde. (S)-3-Hydroxyisobutyrate + NAD+ <=> (S)-Methylmalonate semialdehyde + NADH + H+ (R05066, EC 1.1.1.31). Catalysed by 3-hydroxyisobutyrate dehydrogenase: mmsB (E3227_00350).
- (S)-Methylmalonate semialdehyde <=> Propanoyl-CoA. (S)-Methylmalonate semialdehyde + CoA + NAD+ <=> Propanoyl-CoA + CO2 + NADH + H+ (R00935, EC 1.2.1.27). Catalysed by malonate-semialdehyde dehydrogenase (acetylating) / methylmalonate-semialdehyde dehydrogenase: E3227_00355.
- 3-Fumarylpyruvate <=> Fumarate + Pyruvate. 3-Fumarylpyruvate + H2O <=> Fumarate + Pyruvate (R01085, EC 3.7.1.5). Catalysed by acylpyruvate hydrolase: E3227_00330.
- D-Fructose 6-phosphate <=> D-Fructose 1,6-bisphosphate. Diphosphate + D-Fructose 6-phosphate <=> Orthophosphate + D-Fructose 1,6-bisphosphate (R00764, EC 2.7.1.90). Catalysed by ATP-dependent phosphofructokinase / diphosphate-dependent phosphofructokinase: E3227_10260.
- GTP <=> Guanosine 3'-diphosphate 5'-triphosphate. ATP + GTP <=> AMP + Guanosine 3'-diphosphate 5'-triphosphate (R00429, EC 2.7.6.5). Catalysed by GTP diphosphokinase / guanosine-3',5'-bis(diphosphate) 3'-diphosphatase: E3227_08770.
- Guanosine 3'-diphosphate 5'-triphosphate <=> Guanosine 3',5'-bis(diphosphate). Guanosine 3'-diphosphate 5'-triphosphate + H2O <=> Guanosine 3',5'-bis(diphosphate) + Orthophosphate (R03409, EC 3.6.1.11, 3.6.1.40). Catalysed by exopolyphosphatase / guanosine-5'-triphosphate,3'-diphosphate pyrophosphatase: E3227_02825, E3227_07090.
- Guanosine 3',5'-bis(diphosphate) <=> GDP. Guanosine 3',5'-bis(diphosphate) + H2O <=> GDP + Diphosphate (R00336, EC 3.1.7.2). Catalysed by GTP diphosphokinase / guanosine-3',5'-bis(diphosphate) 3'-diphosphatase: E3227_08770.
- GDP <=> GTP. GTP + Pyruvate <=> GDP + Phosphoenolpyruvate (R00430, EC 2.7.1.40). Catalysed by pyruvate kinase: pyk.
- GTP <=> 3',5'-Cyclic GMP. GTP <=> 3',5'-Cyclic GMP + Diphosphate (R00434, EC 4.6.1.1). Catalysed by adenylate cyclase: E3227_03155.
- Guanosine <=> Guanine. Guanosine + H2O <=> Guanine + D-Ribose (R01677, EC 3.2.2.1). Catalysed by purine nucleosidase: E3227_10650.
- Guanine <=> GMP. GMP + Diphosphate <=> Guanine + 5-Phospho-alpha-D-ribose 1-diphosphate (R01229, EC 2.4.2.8). Catalysed by hypoxanthine phosphoribosyltransferase: hpt (E3227_05490).
- Xanthosine <=> Xanthine. Xanthosine + H2O <=> Xanthine + D-Ribose (R02143, EC 3.2.2.1). Catalysed by purine nucleosidase: E3227_10650.
- Xanthine <=> Xanthosine 5'-phosphate. Xanthosine 5'-phosphate + Diphosphate <=> Xanthine + 5-Phospho-alpha-D-ribose 1-diphosphate (R02142, EC 2.4.2.8). Catalysed by hypoxanthine phosphoribosyltransferase: hpt.
- Xanthosine 5'-phosphate <=> Xanthosine. Xanthosine 5'-phosphate + H2O <=> Xanthosine + Orthophosphate (R02719, EC 3.1.3.5). Catalysed by 5'-nucleotidase: E3227_10920.
- dGTP <=> dGMP. dGTP + H2O <=> dGMP + Diphosphate (R01855, EC 3.6.1.-). Catalysed by XTP/dITP diphosphohydrolase: rdgB (E3227_06190).
- dGTP <=> Deoxyguanosine. dGTP + H2O <=> Deoxyguanosine + Triphosphate (R01856, EC 3.1.5.1). Catalysed by dGTPase: E3227_07030.
- Deoxyguanosine <=> dGMP. dGMP + H2O <=> Deoxyguanosine + Orthophosphate (R01968, EC 3.1.3.5). Catalysed by 5'-nucleotidase: E3227_10920.
- Dihydrofolate <=> Folate. Dihydrofolate + NAD+ <=> Folate + NADH + H+ (R02235, EC 1.5.1.3). Catalysed by dihydrofolate reductase: E3227_00735.
- Folate <=> Tetrahydrofolate. Tetrahydrofolate + 2 NAD+ <=> Folate + 2 NADH + 2 H+ (R00937, EC 1.5.1.3). Catalysed by dihydrofolate reductase: E3227_00735.
- Folinic acid <=> 5,10-Methenyltetrahydrofolate. ATP + Folinic acid + H+ <=> ADP + Orthophosphate + 5,10-Methenyltetrahydrofolate (R02301, EC 6.3.3.2). Catalysed by 5-formyltetrahydrofolate cyclo-ligase: E3227_00570.
- Tetrahydrofolate <=> 10-Formyltetrahydrofolate. L-Methionyl-tRNA + 10-Formyltetrahydrofolate <=> Tetrahydrofolate + N-Formylmethionyl-tRNA (R03940, EC 2.1.2.9). Catalysed by methionyl-tRNA formyltransferase: E3227_09005.
- Tetrahydrofolate <=> 5,10-Methenyltetrahydrofolate. 5'-Phosphoribosylglycinamide + 5,10-Methenyltetrahydrofolate + H2O <=> 5'-Phosphoribosyl-N-formylglycinamide + Tetrahydrofolate (R04326, EC 2.1.2.2). Catalysed by phosphoribosylglycinamide formyltransferase 1: E3227_00660.
- Folate <=> Tetrahydrofolate. Tetrahydrofolate + 2 NADP+ <=> Folate + 2 NADPH + 2 H+ (R00940, EC 1.5.1.3). Catalysed by dihydrofolate reductase: E3227_00735.
- Dihydrofolate <=> Folate. Dihydrofolate + NADP+ <=> Folate + NADPH + H+ (R02236, EC 1.5.1.3). Catalysed by dihydrofolate reductase: E3227_00735.
- L-Methionine <=> Methanethiol. O-Acetyl-L-homoserine + Methanethiol <=> L-Methionine + Acetate (R00651, EC 2.5.1.49). Catalysed by O-acetylhomoserine (thiol)-lyase: E3227_01915.
- Thiosulfate <=> Sulfite. Thiosulfate + Cyanide ion <=> Sulfite + Thiocyanate (R01931, EC 2.8.1.1). Catalysed by thiosulfate/3-mercaptopyruvate sulfurtransferase: E3227_01775, E3227_05225.
- AMP <=> Adenine. AMP + H2O <=> Adenine + D-Ribose 5-phosphate (R00182, EC 3.2.2.4). Catalysed by AMP nucleosidase: amn (E3227_03745).
- Adenosine <=> Adenine. Adenosine + H2O <=> Adenine + D-Ribose (R01245, EC 3.2.2.1). Catalysed by purine nucleosidase: E3227_10650.
- Adenosine <=> Adenine. Adenosine + Orthophosphate <=> Adenine + alpha-D-Ribose 1-phosphate (R01561, EC 2.4.2.1). Catalysed by purine-nucleoside/S-methyl-5'-thioadenosine phosphorylase / adenosine deaminase: pgeF.
- AMP <=> Adenine. AMP + Diphosphate <=> Adenine + 5-Phospho-alpha-D-ribose 1-diphosphate (R00190, EC 2.4.2.7). Catalysed by adenine phosphoribosyltransferase: E3227_08765.
- ATP <=> 3',5'-Cyclic AMP. ATP <=> 3',5'-Cyclic AMP + Diphosphate (R00089, EC 4.6.1.1). Catalysed by adenylate cyclase: E3227_03155.
- dATP <=> dADP. dATP + Pyruvate <=> dADP + Phosphoenolpyruvate (R01138, EC 2.7.1.40). Catalysed by pyruvate kinase: pyk.
- dADP <=> dAMP. ATP + dAMP <=> ADP + dADP (R01547, EC 2.7.4.3). Catalysed by adenylate kinase: E3227_02265.
- dAMP <=> Deoxyadenosine. dAMP + H2O <=> Deoxyadenosine + Orthophosphate (R02088, EC 3.1.3.5). Catalysed by 5'-nucleotidase: E3227_10920.
- Methanesulfonic acid <=> Sulfite. Methanesulfonic acid + Reduced FMN + Oxygen <=> FMN + Sulfite + H2O + Formaldehyde (R10206, EC 1.14.14.34, 1.14.14.5). Catalysed by FMN reductase: E3227_08805.
- 1-(5'-Phosphoribosyl)-5-amino-4-imidazolecarboxamide <=> 5-Amino-4-imidazolecarboxyamide. 1-(5'-Phosphoribosyl)-5-amino-4-imidazolecarboxamide + Diphosphate <=> 5-Amino-4-imidazolecarboxyamide + 5-Phospho-alpha-D-ribose 1-diphosphate (R04378, EC 2.4.2.7). Catalysed by adenine phosphoribosyltransferase: E3227_08765.
- Inosine <=> Hypoxanthine. Inosine + H2O <=> Hypoxanthine + D-Ribose (R01770, EC 3.2.2.1). Catalysed by purine nucleosidase: E3227_10650.
- IMP <=> Hypoxanthine. IMP + Diphosphate <=> Hypoxanthine + 5-Phospho-alpha-D-ribose 1-diphosphate (R01132, EC 2.4.2.8). Catalysed by hypoxanthine phosphoribosyltransferase: hpt.
- Dimethylallyl diphosphate <=> tRNA containing 6-isopentenyladenosine. Dimethylallyl diphosphate + tRNA adenine <=> Diphosphate + tRNA containing 6-isopentenyladenosine (R01122, EC 2.5.1.75). Catalysed by tRNA dimethylallyltransferase: miaA (E3227_08435).
- 3-Methyl-2-oxobutanoic acid <=> L-Valine. L-Valine + Pyruvate <=> 3-Methyl-2-oxobutanoic acid + L-Alanine (R01215, EC 2.6.1.66). Catalysed by alanine-synthesizing transaminase: E3227_05065.
- D-Fructose 1-phosphate <=> Glycerone phosphate. D-Fructose 1-phosphate <=> Glycerone phosphate + D-Glyceraldehyde (R02568, EC 4.1.2.13). Catalysed by fructose-bisphosphate aldolase, class II: fbaA.
- D-Fructose 1-phosphate <=> D-Fructose 1,6-bisphosphate. ATP + D-Fructose 1-phosphate <=> ADP + D-Fructose 1,6-bisphosphate (R13203, EC 2.7.1.56). Catalysed by 1-phosphofructokinase: E3227_08475.
- D-Fructose <=> D-Fructose 1-phosphate. Protein N(pi)-phospho-L-histidine + D-Fructose <=> Protein histidine + D-Fructose 1-phosphate (R03232, EC 2.7.1.202). Catalysed by fructose PTS system EIIBC or EIIC component: E3227_08470.
- beta-D-Glucose <=> beta-D-Glucose 6-phosphate. ATP + beta-D-Glucose <=> ADP + beta-D-Glucose 6-phosphate (R01600, EC 2.7.1.2). Catalysed by glucokinase: E3227_07475.
- beta-D-Glucose <=> beta-D-Glucose 6-phosphate. Polyphosphate + beta-D-Glucose <=> Polyphosphate + beta-D-Glucose 6-phosphate (R02187, EC 2.7.1.63). Catalysed by polyphosphate glucokinase: E3227_08570.
- CTP <=> CMP. CTP + H2O <=> CMP + Diphosphate (R00515, EC 3.6.1.-). Catalysed by nucleoside triphosphate pyrophosphatase: E3227_01760.
- CMP <=> Cytidine. CMP + H2O <=> Cytidine + Orthophosphate (R00511, EC 3.1.3.5). Catalysed by 5'-nucleotidase: E3227_10920.
- CDP <=> CMP. ATP + CMP <=> ADP + CDP (R00512, EC 2.7.4.25). Catalysed by CMP/dCMP kinase: E3227_09555.
- dCTP <=> dUTP. dCTP + H2O <=> dUTP + Ammonia (R02325, EC 3.5.4.13). Catalysed by dCTP deaminase: E3227_05040.
- dUDP <=> dUMP. ATP + dUMP <=> ADP + dUDP (R02098, EC 2.7.4.9). Catalysed by dTMP kinase: E3227_01505.
- L-Serine <=> Dehydroalanine. L-Serine <=> Dehydroalanine + H2O (R00590, EC 4.3.1.17). Catalysed by L-serine dehydratase: E3227_08800.
- L-Serine <=> 5,10-Methylenetetrahydromethanopterin. L-Serine + 5,6,7,8-Tetrahydromethanopterin <=> 5,10-Methylenetetrahydromethanopterin + Glycine + H2O (R09099, EC 2.1.2.1). Catalysed by glycine hydroxymethyltransferase: E3227_11380.
- Chitobiose <=> N-Acetyl-D-glucosamine. Chitobiose + H2O <=> 2 N-Acetyl-D-glucosamine (R00022, EC 3.2.1.52). Catalysed by beta-N-acetylhexosaminidase: E3227_04980.
- Uroporphyrinogen I <=> Coproporphyrinogen I. Uroporphyrinogen I <=> Coproporphyrinogen I + 4 CO2 (R04972, EC 4.1.1.37). Catalysed by uroporphyrinogen decarboxylase: hemE.
- Protoporphyrin <=> Magnesium protoporphyrin. ATP + Protoporphyrin + Magnesium cation + H2O <=> ADP + Orthophosphate + Magnesium protoporphyrin + 2 H+ (R03877, EC 6.6.1.1). Catalysed by magnesium chelatase subunit I: E3227_11125.
- Heme <=> Heme O. Heme + H2O + trans,trans-Farnesyl diphosphate <=> Heme O + Diphosphate (R07411, EC 2.5.1.141). Catalysed by heme o synthase: E3227_09110.
- Hydroxyproline <=> L-1-Pyrroline-3-hydroxy-5-carboxylate. Hydroxyproline + NAD+ <=> L-1-Pyrroline-3-hydroxy-5-carboxylate + NADH + H+ (R03291, EC 1.5.1.2). Catalysed by pyrroline-5-carboxylate reductase: proC.
- Hydroxyproline <=> L-1-Pyrroline-3-hydroxy-5-carboxylate. Hydroxyproline + NADP+ <=> L-1-Pyrroline-3-hydroxy-5-carboxylate + NADPH + H+ (R03293, EC 1.5.1.2). Catalysed by pyrroline-5-carboxylate reductase: proC.
- alpha-D-Ribose 1-phosphate <=> D-Ribose 5-phosphate (R01057, EC 5.4.2.2). Catalysed by phosphoglucomutase: E3227_06035.
- UMP <=> UTP. UTP + H2O <=> UMP + Diphosphate (R00662, EC 3.6.1.-). Catalysed by nucleoside triphosphate pyrophosphatase: E3227_01760.

Name of this pathway: Metabolic pathways - Corynebacterium sanguinis
KEGG pathway csan01100
